Path2Models BMID000000140693: Glutathione metabolism
Organism: Roseiflexus sp. (strain RS-1)
16 reactions and 24 genes.
The model assigns no subsystems; reactions are grouped by the KEGG pathway of their KEGG reaction, so a group may be only a fragment of its pathway. Arrows are two-way because the pipeline did not curate directions.

- CO(2) + D-ribulose 5-phosphate(2-) + NADPH ⇌ 6-phosphonatooxy-D-gluconate + NADP(+) in the intracellular. 6-phospho-D-gluconate:NADP+ 2-oxidoreductase (decarboxylating) (EC 1.1.1.-, 1.1.1.44), encoded by RoseRS_4286 or MetaCyc_GH5Z_1256_MONOMER or MetaCyc_GH5Z_4040_MONOMER or MetaCyc_GH5Z_4338_MONOMER.
- H(+) + 6-O-phosphono-D-glucono-1,5-lactone + NADPH ⇌ NADP(+) + beta-D-glucose 6-phosphate(2-) in the intracellular. D-glucose-6-phosphate:NADP+ 1-oxidoreductase (EC 1.1.1.49), encoded by RoseRS_2562 or MetaCyc_GH5Z_2597_MONOMER or MetaCyc_GH5Z_2598_MONOMER.
- CO(2) + 2-oxoglutarate + NADPH ⇌ NADP(+) + isocitrate(3-) in the intracellular. Isocitrate:NADP+ oxidoreductase (decarboxylating) (EC 1.1.1.42), encoded by RoseRS_0785.
- H(+) + glutathione disulfide(2-) + NADPH ⇌ NADP(+) + 2 glutathione in the intracellular. glutathione:NADP+ oxidoreductase (EC 1.6.4.2, 1.8.1.7), encoded by MetaCyc_GH5Z_3038_MONOMER.
- hydrogen peroxide + 2 glutathione ⇌ glutathione disulfide(2-) + 2 H2O in the intracellular. glutathione:hydrogen-peroxide oxidoreductase (EC 1.11.1.9), encoded by RoseRS_3106 or MetaCyc_GH5Z_3141_MONOMER.
- lipid + glutathione disulfide(2-) + 2 H2O ⇌ alkyl hydroperoxide + 2 glutathione in the intracellular. glutathione:lipid-hydroperoxide oxidoreductase (EC 1.11.1.12), encoded by MetaCyc_GH5Z_3141_MONOMER.
- H2O + glutathione ⇌ L-cysteinylglycine + L-glutamate in the intracellular. glutathione gamma-glutamylaminopeptidase (EC 2.3.2.2, 3.4.11.4, 3.4.19.13), encoded by RoseRS_2169 or RoseRS_3730.
- H(+) + an L-amino acid + glutathione ⇌ 5-L-glutamyl amino acid + L-cysteinylglycine in the intracellular. glutathione:L-amino-acid 5-glutamyltransferase (EC 2.3.2.2), encoded by RoseRS_2169 or RoseRS_3730 or MetaCyc_GH5Z_2198_MONOMER or MetaCyc_GH5Z_3778_MONOMER.
- H(+) + an L-amino acid + 5-oxo-L-prolinate ⇌ 5-L-glutamyl amino acid in the intracellular. (5-L-Glutamyl)-L-amino-acid 5-glutamyltransferase (cyclizing) (EC 2.3.2.4), no gene assigned.
- H2O + L-cysteinylglycine ⇌ glycine + L-cysteine zwitterion in the intracellular. L-cysteinylglycine dipeptidase (EC 3.4.11.1, 3.4.11.2, 3.4.11.23, 3.4.13.-, 3.4.13.18, 3.4.13.3), encoded by RoseRS_0699 or MetaCyc_GH5Z_705_MONOMER.
- H2O + R-S-Cysteinylglycine ⇌ S-alkyl-L-cysteine + glycine in the intracellular. R04951 (EC 3.4.11.1, 3.4.11.2, 3.4.11.23, 3.4.13.-), encoded by RoseRS_0699.
- H2O + R-S-Glutathione ⇌ H(+) + R-S-Cysteinylglycine + L-glutamate in the intracellular. (5-Glutamyl)-peptide:amino-acid 5-glutamyltransferase (EC 2.3.2.2), encoded by RoseRS_2169 or RoseRS_3730.
- 2 H2O + ATP + 5-oxo-L-prolinate ⇌ H(+) + ADP + L-glutamate + phosphate in the intracellular. 5-oxo-L-proline amidohydrolase (ATP-hydrolysing) (EC 3.5.2.9), encoded by MetaCyc_GH5Z_2120_MONOMER or MetaCyc_GH5Z_2744_MONOMER or MetaCyc_GH5Z_4377_MONOMER.
- H(+) + 5'-S-methyl-5'-thioadenosine + spermine(4+) ⇌ spermidine(3+) + S-adenosylmethioninaminium in the intracellular. S-adenosylmethioninamine:spermidine 3-aminopropyltransferase (EC 2.5.1.16, 2.5.1.22), encoded by RoseRS_3618 or RoseRS_4588 or MetaCyc_GH5Z_1382_MONOMER or MetaCyc_GH5Z_3663_MONOMER.
- H(+) + spermidine(3+) + 5'-S-methyl-5'-thioadenosine ⇌ putrescine + S-adenosylmethioninaminium in the intracellular. S-adenosylmethioninamine:putrescine 3-aminopropyltransferase (EC 2.5.1.16), encoded by RoseRS_3618 or RoseRS_4588.
- H(+) + 5'-S-methyl-5'-thioadenosine + aminopropylcadaverine ⇌ S-adenosylmethioninaminium + cadaverine in the intracellular. S-adenosylmethioninamine:cadaverine 3-aminopropyltransferase (EC 2.5.1.16), encoded by RoseRS_3618 or RoseRS_4588.

Genes: RoseRS_4286, MetaCyc_GH5Z_1256_MONOMER, MetaCyc_GH5Z_4040_MONOMER, MetaCyc_GH5Z_4338_MONOMER, RoseRS_2562, MetaCyc_GH5Z_2597_MONOMER, MetaCyc_GH5Z_2598_MONOMER, RoseRS_3618, RoseRS_4588, MetaCyc_GH5Z_1382_MONOMER, MetaCyc_GH5Z_3663_MONOMER, RoseRS_2169, RoseRS_3730, RoseRS_3106, MetaCyc_GH5Z_3141_MONOMER, RoseRS_0785, MetaCyc_GH5Z_2198_MONOMER, MetaCyc_GH5Z_3778_MONOMER, RoseRS_0699, MetaCyc_GH5Z_705_MONOMER, MetaCyc_GH5Z_2120_MONOMER, MetaCyc_GH5Z_2744_MONOMER, MetaCyc_GH5Z_4377_MONOMER, MetaCyc_GH5Z_3038_MONOMER